Pathway: Valine, leucine and isoleucine degradation - Shewanella sp. LC6
KEGG pathway shen00280
Organism: Shewanella sp. LC6 (Prokaryotes > Bacteria > other Gammaproteobacteria > Alteromonadales)
Derived from the reference map by orthology, which does not show that the pathway is active here.
Only part of this genome's gene assignments is listed here.
Class: Metabolism > Amino acid metabolism

Reactions:
  Enzyme N6-(dihydrolipoyl)lysine => Enzyme N6-(lipoyl)lysine. Enzyme N6-(dihydrolipoyl)lysine + NAD+ <=> Enzyme N6-(lipoyl)lysine + NADH + H+ (R07618, EC 1.8.1.4). Catalysed by dihydrolipoyl dehydrogenase: lpdA (FJD32_020880).
  2-Methylbut-2-enoyl-CoA => (2S,3S)-3-Hydroxy-2-methylbutanoyl-CoA. (2S,3S)-3-Hydroxy-2-methylbutanoyl-CoA <=> 2-Methylbut-2-enoyl-CoA + H2O (R04204, EC 4.2.1.17). Catalysed by 3-hydroxyacyl-CoA dehydrogenase / enoyl-CoA hydratase / 3-hydroxybutyryl-CoA epimerase: fadJ (FJD32_008205); 3-hydroxyacyl-CoA dehydrogenase / enoyl-CoA hydratase / 3-hydroxybutyryl-CoA epimerase / enoyl-CoA isomerase: fadB (FJD32_000070).
  (2S,3S)-3-Hydroxy-2-methylbutanoyl-CoA <=> 2-Methylacetoacetyl-CoA. (2S,3S)-3-Hydroxy-2-methylbutanoyl-CoA + NAD+ <=> 2-Methylacetoacetyl-CoA + NADH + H+ (R04203, EC 1.1.1.35). Catalysed by 3-hydroxyacyl-CoA dehydrogenase / enoyl-CoA hydratase / 3-hydroxybutyryl-CoA epimerase: fadJ; 3-hydroxyacyl-CoA dehydrogenase / enoyl-CoA hydratase / 3-hydroxybutyryl-CoA epimerase / enoyl-CoA isomerase: fadB.
  2-Methylacetoacetyl-CoA => Propanoyl-CoA + Acetyl-CoA. Propanoyl-CoA + Acetyl-CoA <=> CoA + 2-Methylacetoacetyl-CoA (R00927, EC 2.3.1.16). Catalysed by acetyl-CoA acyltransferase: fadA (FJD32_000065), fadI (FJD32_008200).
  Acetyl-CoA <=> Acetoacetyl-CoA. 2 Acetyl-CoA <=> CoA + Acetoacetyl-CoA (R00238, EC 2.3.1.16). Catalysed by acetyl-CoA acyltransferase: fadA, fadI.
  2-Methylprop-2-enoyl-CoA => (S)-3-Hydroxyisobutyryl-CoA. 2-Methylprop-2-enoyl-CoA + H2O <=> (S)-3-Hydroxyisobutyryl-CoA (R04224, EC 4.2.1.17). Catalysed by 3-hydroxyacyl-CoA dehydrogenase / enoyl-CoA hydratase / 3-hydroxybutyryl-CoA epimerase: fadJ; 3-hydroxyacyl-CoA dehydrogenase / enoyl-CoA hydratase / 3-hydroxybutyryl-CoA epimerase / enoyl-CoA isomerase: fadB.
  (S)-3-Hydroxyisobutyrate <=> (S)-Methylmalonate semialdehyde. (S)-3-Hydroxyisobutyrate + NAD+ <=> (S)-Methylmalonate semialdehyde + NADH + H+ (R05066, EC 1.1.1.31). Catalysed by 3-hydroxyisobutyrate dehydrogenase: mmsB (FJD32_015050).
  3-Methylcrotonyl-CoA <=> 3-Hydroxyisovaleryl-CoA. 3-Hydroxyisovaleryl-CoA <=> 3-Methylcrotonyl-CoA + H2O (R04137, EC 4.2.1.17). Catalysed by 3-hydroxyacyl-CoA dehydrogenase / enoyl-CoA hydratase / 3-hydroxybutyryl-CoA epimerase: fadJ; 3-hydroxyacyl-CoA dehydrogenase / enoyl-CoA hydratase / 3-hydroxybutyryl-CoA epimerase / enoyl-CoA isomerase: fadB.

Modules complete in this genome:
  Leucine degradation, leucine => acetoacetate + acetyl-CoA (M00036)
